Purine and Pyrimidine Biosynthesis in an organism or community that the file does not name
Subsystem of VcorneaeATCC50505 (maureencarey/paradigm), a genome-scale metabolic model of an organism or community that the file does not name. It holds 3 reactions and 5 genes.
The model file names no subsystems; reactions are grouped by the subsystem or pathway that their identifiers have in BiGG, VMH, KEGG or MetaCyc, so a group may be only a fragment of its pathway.

- ATP + L-Glutamine + H2O + UTP -> ADP + CTP + L-Glutamate + 2 H+ + Phosphate in the cytoplasm. CTP synthase (glutamine) (EC 6.3.4.2), encoded by VICG_00187-t26_1-p1.
- DATP + GMP -> DADP + GDP in the cytoplasm. Guanylate kinase  GMPdATP (EC 2.7.4.8), encoded by VICG_00319-t26_1-p1.
- Alpha-D-Ribose 5-phosphate + Uracil -> H2O + Pseudouridine 5 phosphate C9H11N2O9P in the cytoplasm. YUMP synthetase, encoded by VICG_00899-t26_1-p1 or VICG_01140-t26_1-p1 or VICG_01590-t26_1-p1.